# Phosphatidylcholine Biosynthesis PC(22:6(4Z,7Z,10Z,13Z,16Z,19Z)/20:4(5Z,8Z,11Z,14Z)) (SMP0131300, PW132968)

Organism: Mus musculus
Category: Metabolite Pathway / Metabolic
Propagated by homology from PW015857

## Summary
Phosphatidylcholines (PC) are a class of phospholipids that incorporate a phosphocholine headgroup into a diacylglycerol backbone. They are the most abundant phospholipid in eukaryotic cell membranes and has both structural and signalling roles. In eukaryotes, there exist two phosphatidylcholine biosynthesis pathways: the Kennedy pathway and the methylation pathway. The Kennedy pathway begins with the direct phosphorylation of free choline into phosphocholine followed by conversion into CDP-choline and subsequently phosphatidylcholine. It is the major synthesis route in animals. The methylation pathway involves the 3 successive methylations of phosphatidylethanolamine to form phosphatidylcholine. The first reaction of the Kennedy pathway involves the cytosol-localized enzyme choline/ethanolamine kinase catalyzing the conversion of choline into phosphocholine. Second, choline-phosphate cytidylyltransferase, localized to the endoplasmic reticulum membrane, catalyzes the conversion of phosphocholine to CDP-choline. Last, choline/ethanolaminephosphotransferase catalyzes phosphatidylcholine biosynthesis from CDP-choline. It requires either magnesium or manganese ions as cofactors. A parallel Kennedy pathway forms phosphatidylethanolamine from ethanolamine - the only difference being a different enzyme, ethanolamine-phosphate cytidylyltransferase, catalyzing the second step. Phosphatidylethanolamine is also synthesized from phosphatidylserine in the mitochondrial membrane by phosphatidylserine decarboxylase. Phosphatidylethanolamine funnels into the methylation pathway in which phosphatidylethanolamine N-methyltransferase (PEMT) then catalyzes three sequential N-methylation steps to convert phosphatidylethanolamine to phosphatidylcholine. PEMT uses S-adenosyl-L-methionine as a methyl donor.

## Reactions among these elements
1. Ethanolamine + Adenosine triphosphate => O-Phosphoethanolamine + Adenosine diphosphate + Hydrogen Ion; enzyme: Choline/ethanolamine kinase (Chka)
2. Cytidine triphosphate + O-Phosphoethanolamine => Pyrophosphate + CDP-ethanolamine; enzyme: Ethanolamine-phosphate cytidylyltransferase (Pcyt2)
3. CDP-ethanolamine + DG(22:6(4Z,7Z,10Z,13Z,16Z,19Z)/20:4(5Z,8Z,11Z,14Z)/0:0) => Cytidine monophosphate + PE(22:6(4Z,7Z,10Z,13Z,16Z,19Z)/20:4(5Z,8Z,11Z,14Z)); enzyme: Choline/ethanolaminephosphotransferase
4. S-Adenosylmethionine + PE(22:6(4Z,7Z,10Z,13Z,16Z,19Z)/20:4(5Z,8Z,11Z,14Z)) => S-Adenosylhomocysteine + PE-NMe(22:6(4Z,7Z,10Z,13Z,16Z,19Z)/20:4(5Z,8Z,11Z,14Z)); enzyme: Phosphatidylethanolamine N-methyltransferase
5. PE-NMe(22:6(4Z,7Z,10Z,13Z,16Z,19Z)/20:4(5Z,8Z,11Z,14Z)) + S-Adenosylmethionine => PE-NMe2(22:6(4Z,7Z,10Z,13Z,16Z,19Z)/20:4(5Z,8Z,11Z,14Z)) + S-Adenosylhomocysteine; enzyme: Phosphatidylethanolamine N-methyltransferase
6. S-Adenosylmethionine + PE-NMe2(22:6(4Z,7Z,10Z,13Z,16Z,19Z)/20:4(5Z,8Z,11Z,14Z)) => S-Adenosylhomocysteine + PC(22:6(4Z,7Z,10Z,13Z,16Z,19Z)/20:4(5Z,8Z,11Z,14Z)); enzyme: Phosphatidylethanolamine N-methyltransferase
7. Choline + Adenosine triphosphate => Phosphorylcholine + Adenosine diphosphate; enzyme: Choline/ethanolamine kinase (Chka)
8. Phosphorylcholine + Cytidine triphosphate + Hydrogen Ion => CDP-Choline + Pyrophosphate; enzyme: Choline-phosphate cytidylyltransferase (Pcyt1a)
9. CDP-Choline + DG(22:6(4Z,7Z,10Z,13Z,16Z,19Z)/20:4(5Z,8Z,11Z,14Z)/0:0) => Cytidine monophosphate + Hydrogen Ion + PC(22:6(4Z,7Z,10Z,13Z,16Z,19Z)/20:4(5Z,8Z,11Z,14Z)); enzyme: Choline/ethanolaminephosphotransferase
10. PS(22:6(4Z,7Z,10Z,13Z,16Z,19Z)/20:4(5Z,8Z,11Z,14Z)) => PE(22:6(4Z,7Z,10Z,13Z,16Z,19Z)/20:4(5Z,8Z,11Z,14Z)) + Carbon dioxide; enzyme: Phosphatidylserine decarboxylase

## Proteins
Ethanolamine-phosphate cytidylyltransferase (Pcyt2, Q922E4); Phosphatidylethanolamine N-methyltransferase (Pemt, Q61907); Phosphatidylethanolamine N-methyltransferase (Pemt, Q8R0I1); Choline-phosphate cytidylyltransferase; Choline/ethanolamine kinase; Choline/EthanolaminePhosphoTransferase

## Genes in the diagram
Chka, Cept1

## Metabolites
Adenosine diphosphate; Adenosine triphosphate; Carbon dioxide; CDP-Choline; CDP-ethanolamine; Choline; Cytidine monophosphate; Cytidine triphosphate; DG(22:6(4Z,7Z,10Z,13Z,16Z,19Z)/20:4(5Z,8Z,11Z,14Z)/0:0); Ethanolamine; Hydrogen Ion; O-Phosphoethanolamine; PC(22:6(4Z,7Z,10Z,13Z,16Z,19Z)/20:4(5Z,8Z,11Z,14Z)); PE(22:6(4Z,7Z,10Z,13Z,16Z,19Z)/20:4(5Z,8Z,11Z,14Z)); PE-NMe(22:6(4Z,7Z,10Z,13Z,16Z,19Z)/20:4(5Z,8Z,11Z,14Z)); PE-NMe2(22:6(4Z,7Z,10Z,13Z,16Z,19Z)/20:4(5Z,8Z,11Z,14Z)); Phosphorylcholine; PS(22:6(4Z,7Z,10Z,13Z,16Z,19Z)/20:4(5Z,8Z,11Z,14Z)); Pyrophosphate; S-Adenosylhomocysteine; S-Adenosylmethionine

## References
PMID 8307580, PMID 7918629, PMID 9148929, PMID 15489334, PMID 21183079, PMID 9714798, PMID 10706593, PMID 19468303